Nucleotide metabolism - Sulfurimonas paralvinellae
KEGG pathway spal01232
Organism: Sulfurimonas paralvinellae (Prokaryotes > Bacteria > Campylobacterota > Sulfurimonas)
Derived from the reference map by orthology, which does not show that the pathway is active here.
Class: Pathway map

## Deoxyribonucleotide biosynthesis, ADP/GDP/CDP/UDP => dATP/dGTP/dCTP/dUTP (module M00053, complete in this genome)
1. ADP => dADP. dADP + Thioredoxin disulfide + H2O <=> Thioredoxin + ADP (R02017, EC 1.17.4.1). Catalysed by ribonucleoside-diphosphate reductase alpha chain: FM071_10305; ribonucleoside-diphosphate reductase beta chain: FM071_00055.
2. dADP <=> dATP. ATP + dADP <=> ADP + dATP (R01137, EC 2.7.4.6). Catalysed by nucleoside-diphosphate kinase: FM071_01815.
3. New starting compound: GDP => dGDP. dGDP + Thioredoxin disulfide + H2O <=> GDP + Thioredoxin (R02019, EC 1.17.4.1). Catalysed by ribonucleoside-diphosphate reductase alpha chain: FM071_10305; ribonucleoside-diphosphate reductase beta chain: FM071_00055.
4. dGDP <=> dGTP. ATP + dGDP <=> ADP + dGTP (R01857, EC 2.7.4.6). Catalysed by nucleoside-diphosphate kinase: FM071_01815.
5. New starting compound: CDP => dCDP. dCDP + Thioredoxin disulfide + H2O <=> Thioredoxin + CDP (R02024, EC 1.17.4.1). Catalysed by ribonucleoside-diphosphate reductase alpha chain: FM071_10305; ribonucleoside-diphosphate reductase beta chain: FM071_00055.
6. dCDP <=> dCTP. ATP + dCDP <=> ADP + dCTP (R02326, EC 2.7.4.6). Catalysed by nucleoside-diphosphate kinase: FM071_01815.
7. New starting compound: UDP <=> dUDP. dUDP + Thioredoxin disulfide + H2O <=> Thioredoxin + UDP (R02018, EC 1.17.4.1). Catalysed by ribonucleoside-diphosphate reductase alpha chain: FM071_10305; ribonucleoside-diphosphate reductase beta chain: FM071_00055.
8. dUDP <=> dUTP. ATP + dUDP <=> ADP + dUTP (R02331, EC 2.7.4.6). Catalysed by nucleoside-diphosphate kinase: FM071_01815.

## Guanine ribonucleotide biosynthesis, IMP => GDP,GTP (module M00050, complete in this genome)
1. IMP => Xanthosine 5'-phosphate. IMP + NAD+ + H2O <=> Xanthosine 5'-phosphate + NADH + H+ (R01130, EC 1.1.1.205). Catalysed by IMP dehydrogenase: guaB (FM071_03300).
2. Xanthosine 5'-phosphate => GMP. ATP + Xanthosine 5'-phosphate + Ammonia <=> AMP + Diphosphate + GMP (R01230, EC 6.3.5.2). Catalysed by GMP synthase (glutamine-hydrolysing): guaA (FM071_08550). Alternatively: ATP + Xanthosine 5'-phosphate + L-Glutamine + H2O <=> AMP + Diphosphate + GMP + L-Glutamate (R01231, EC 6.3.5.2). Catalysed by GMP synthase (glutamine-hydrolysing): guaA.
3. GMP <=> GDP. ATP + GMP <=> ADP + GDP (R00332, EC 2.7.4.8). Catalysed by guanylate kinase: FM071_01700.
4. GDP <=> GTP. ATP + GDP <=> ADP + GTP (R00330, EC 2.7.4.6). Catalysed by nucleoside-diphosphate kinase: FM071_01815.

## Pyrimidine ribonucleotide biosynthesis, UMP => UDP/UTP,CDP/CTP (module M00052, complete in this genome)
1. UMP <=> UDP. ATP + UMP <=> ADP + UDP (R00158, EC 2.7.4.22). Catalysed by uridylate kinase: FM071_03055.
2. UDP <=> UTP. ATP + UDP <=> ADP + UTP (R00156, EC 2.7.4.6). Catalysed by nucleoside-diphosphate kinase: FM071_01815.
3. UTP => CTP. ATP + UTP + Ammonia <=> ADP + Orthophosphate + CTP (R00571, EC 6.3.4.2). Catalysed by CTP synthase: FM071_10240. Alternatively: ATP + UTP + L-Glutamine + H2O <=> ADP + Orthophosphate + CTP + L-Glutamate (R00573, EC 6.3.4.2). Catalysed by CTP synthase: FM071_10240.
4. CTP <=> CDP. ATP + CDP <=> ADP + CTP (R00570, EC 2.7.4.6). Catalysed by nucleoside-diphosphate kinase: FM071_01815.

## Adenine ribonucleotide biosynthesis, IMP => ADP,ATP (module M00049, complete in this genome)
1. IMP => N6-(1,2-Dicarboxyethyl)-AMP. GTP + IMP + L-Aspartate <=> GDP + Orthophosphate + N6-(1,2-Dicarboxyethyl)-AMP (R01135, EC 6.3.4.4). Catalysed by adenylosuccinate synthase: FM071_09480.
2. N6-(1,2-Dicarboxyethyl)-AMP => AMP. N6-(1,2-Dicarboxyethyl)-AMP <=> Fumarate + AMP (R01083, EC 4.3.2.2). Catalysed by adenylosuccinate lyase: FM071_10300.
3. AMP <=> ADP. ATP + AMP <=> 2 ADP (R00127, EC 2.7.4.3). Catalysed by adenylate kinase: FM071_04855, FM071_04865.
4. ADP <=> ATP. ATP + NDP <=> ADP + Nucleoside triphosphate (R00331, EC 2.7.4.6). Catalysed by nucleoside-diphosphate kinase: FM071_01815.

## Pyrimidine deoxyribonucleotide biosynthesis, UDP => dTTP (module M00938, partly present)
1. UDP <=> dUDP. Reaction R02018 (FM071_10305, FM071_00055), as in step 7 of module M00053.
2. dUDP <=> dUTP. Reaction R02331 (FM071_01815), as in step 8 of module M00053.
3. dUTP => dUMP. Reaction R02100. No gene is listed for this step.
4. dUMP => dTMP. 5,10-Methylenetetrahydrofolate + dUMP + NADPH + H+ <=> Tetrahydrofolate + dTMP + NADP+ (R06613, EC 2.1.1.148). Catalysed by thymidylate synthase (FAD): FM071_00070.
5. dTMP => dTDP. ATP + dTMP <=> ADP + dTDP (R02094, EC 2.7.4.9). Catalysed by dTMP kinase: FM071_05260.
6. dTDP <=> dTTP. ATP + dTDP <=> ADP + dTTP (R02093, EC 2.7.4.6). Catalysed by nucleoside-diphosphate kinase: FM071_01815.

## Adenine ribonucleotide degradation, AMP => Urate (module M00958, partly present)
1. AMP => IMP. Reaction R00181. No gene is listed for this step.
2. IMP => Inosine. IMP + H2O <=> Inosine + Orthophosphate (R01126, EC 3.1.3.5). Catalysed by 5'-nucleotidase: FM071_05370; 5'/3'-nucleotidase: surE (FM071_02375).
3. From the substrate of step 1: AMP => Adenosine. AMP + H2O <=> Adenosine + Orthophosphate (R00183, EC 3.1.3.5). Catalysed by 5'-nucleotidase: FM071_05370; 5'/3'-nucleotidase: surE.
4. Adenosine => Inosine. Adenosine + H2O <=> Inosine + Ammonia (R01560, EC 3.5.4.4). Catalysed by purine-nucleoside/S-methyl-5'-thioadenosine phosphorylase / adenosine deaminase: pgeF (FM071_07845).
5. Inosine <=> Hypoxanthine. Inosine + Orthophosphate <=> Hypoxanthine + alpha-D-Ribose 1-phosphate (R01863, EC 2.4.2.1). Catalysed by purine-nucleoside/S-methyl-5'-thioadenosine phosphorylase / adenosine deaminase: pgeF; purine/pyrimidine-nucleoside phosphorylase: FM071_10325.
6. Hypoxanthine => Xanthine. Reaction R01768 or R01769. No gene is listed for this step.
7. Xanthine => Urate. Reaction R02103 or R02107. No gene is listed for this step.

## Guanine ribonucleotide degradation, GMP => Urate (module M00959, partly present)
1. GMP => Guanosine. GMP + H2O <=> Guanosine + Orthophosphate (R01227, EC 3.1.3.5). Catalysed by 5'-nucleotidase: FM071_05370; 5'/3'-nucleotidase: surE.
2. Guanosine <=> Guanine. Guanosine + Orthophosphate <=> Guanine + alpha-D-Ribose 1-phosphate (R02147, EC 2.4.2.1). Catalysed by purine-nucleoside/S-methyl-5'-thioadenosine phosphorylase / adenosine deaminase: pgeF; purine/pyrimidine-nucleoside phosphorylase: FM071_10325.
3. Guanine => Xanthine. Reaction R01676. No gene is listed for this step.
4. Xanthine => Urate. Reaction R02103 or R02107. No gene is listed for this step.

## Further reactions
- Adenine <=> AMP. AMP + Diphosphate <=> Adenine + 5-Phospho-alpha-D-ribose 1-diphosphate (R00190, EC 2.4.2.7). Catalysed by adenine phosphoribosyltransferase: FM071_04645.
- dGTP => Deoxyguanosine. dGTP + H2O <=> Deoxyguanosine + Triphosphate (R01856, EC 3.1.5.1). Catalysed by dGTPase: dgt (FM071_00085).
- dGMP => Deoxyguanosine. dGMP + H2O <=> Deoxyguanosine + Orthophosphate (R01968, EC 3.1.3.5). Catalysed by 5'-nucleotidase: FM071_05370; 5'/3'-nucleotidase: surE.
- Guanine => GMP. GMP + Diphosphate <=> Guanine + 5-Phospho-alpha-D-ribose 1-diphosphate (R01229, EC 2.4.2.22). Catalysed by xanthine phosphoribosyltransferase: FM071_01535.
- dGMP <=> dGDP. ATP + dGMP <=> ADP + dGDP (R02090, EC 2.7.4.8). Catalysed by guanylate kinase: FM071_01700.
- UMP => Uridine. UMP + H2O <=> Uridine + Orthophosphate (R00963, EC 3.1.3.5). Catalysed by 5'-nucleotidase: FM071_05370; 5'/3'-nucleotidase: surE.
- Uridine <=> Uracil. Uridine + Orthophosphate <=> Uracil + alpha-D-Ribose 1-phosphate (R01876, EC 2.4.2.2). Catalysed by purine/pyrimidine-nucleoside phosphorylase: FM071_10325.
- CMP => Cytidine. CMP + H2O <=> Cytidine + Orthophosphate (R00511, EC 3.1.3.5). Catalysed by 5'-nucleotidase: FM071_05370; 5'/3'-nucleotidase: surE.
- Cytidine <=> Cytosine. Cytidine + Orthophosphate <=> Cytosine + alpha-D-Ribose 1-phosphate (R02296, EC 2.4.2.2). Catalysed by purine/pyrimidine-nucleoside phosphorylase: FM071_10325.
- dCMP => dUMP. dCMP + H2O <=> dUMP + Ammonia (R01663, EC 3.5.4.12). Catalysed by dCMP deaminase: FM071_09745.
- dUMP => dUDP. ATP + dUMP <=> ADP + dUDP (R02098, EC 2.7.4.9). Catalysed by dTMP kinase: FM071_05260.
- dUMP => Deoxyuridine. dUMP + H2O <=> Deoxyuridine + Orthophosphate (R02102, EC 3.1.3.5). Catalysed by 5'-nucleotidase: FM071_05370; 5'/3'-nucleotidase: surE.
- dCMP => Deoxycytidine. dCMP + H2O <=> Deoxycytidine + Orthophosphate (R01664, EC 3.1.3.5). Catalysed by 5'-nucleotidase: FM071_05370; 5'/3'-nucleotidase: surE.
- dTMP => Thymidine. dTMP + H2O <=> Thymidine + Orthophosphate (R01569, EC 3.1.3.5). Catalysed by 5'-nucleotidase: FM071_05370; 5'/3'-nucleotidase: surE.
- Thymidine <=> Thymine. Thymidine + Orthophosphate <=> Thymine + 2-Deoxy-D-ribose 1-phosphate (R01570, EC 2.4.2.2). Catalysed by purine/pyrimidine-nucleoside phosphorylase: FM071_10325.
- dTTP => dTMP. dTTP + H2O <=> dTMP + Diphosphate (R11323, EC 3.6.1.-). Catalysed by nucleoside triphosphate pyrophosphatase: FM071_08940.
- Adenosine <=> Adenine. Adenosine + Orthophosphate <=> Adenine + alpha-D-Ribose 1-phosphate (R01561, EC 2.4.2.1). Catalysed by purine-nucleoside/S-methyl-5'-thioadenosine phosphorylase / adenosine deaminase: pgeF; purine/pyrimidine-nucleoside phosphorylase: FM071_10325.
- Xanthine => Xanthosine 5'-phosphate. Xanthosine 5'-phosphate + Diphosphate <=> Xanthine + 5-Phospho-alpha-D-ribose 1-diphosphate (R02142, EC 2.4.2.22). Catalysed by xanthine phosphoribosyltransferase: FM071_01535.
- Xanthosine 5'-phosphate => Xanthosine. Xanthosine 5'-phosphate + H2O <=> Xanthosine + Orthophosphate (R02719, EC 3.1.3.5). Catalysed by 5'-nucleotidase: FM071_05370; 5'/3'-nucleotidase: surE.
- Xanthosine <=> Xanthine. Xanthosine + Orthophosphate <=> Xanthine + alpha-D-Ribose 1-phosphate (R02297, EC 2.4.2.1). Catalysed by purine/pyrimidine-nucleoside phosphorylase: FM071_10325.
- ATP => dATP. ATP + Formate <=> dATP + CO2 + H2O (R11634, EC 1.1.98.6). Catalysed by ribonucleoside-triphosphate reductase (formate): FM071_01105.
- GTP => dGTP. GTP + Formate <=> dGTP + CO2 + H2O (R11633, EC 1.1.98.6). Catalysed by ribonucleoside-triphosphate reductase (formate): FM071_01105.
- UTP => UMP. UTP + H2O <=> UMP + Diphosphate (R00662, EC 3.6.1.-). Catalysed by nucleoside triphosphate pyrophosphatase: FM071_08940.
- UTP => dUTP. UTP + Formate <=> dUTP + CO2 + H2O (R11635, EC 1.1.98.6). Catalysed by ribonucleoside-triphosphate reductase (formate): FM071_01105.
- CTP => CMP. CTP + H2O <=> CMP + Diphosphate (R00515, EC 3.6.1.-). Catalysed by nucleoside triphosphate pyrophosphatase: FM071_08940.
- CTP => dCTP. CTP + Formate <=> dCTP + CO2 + H2O (R11636, EC 1.1.98.6). Catalysed by ribonucleoside-triphosphate reductase (formate): FM071_01105.
- XTP => Xanthosine 5'-phosphate. XTP + H2O <=> Xanthosine 5'-phosphate + Diphosphate (R02720, EC 3.6.1.66). Catalysed by XTP/dITP diphosphohydrolase: rdgB (FM071_09500).
- dIDP <=> dITP. ATP + dIDP <=> ADP + dITP (R03530, EC 2.7.4.6). Catalysed by nucleoside-diphosphate kinase: FM071_01815.
- dITP => 2'-Deoxyinosine 5'-phosphate. dITP + H2O <=> 2'-Deoxyinosine 5'-phosphate + Diphosphate (R03531, EC 3.6.1.66). Catalysed by XTP/dITP diphosphohydrolase: rdgB.
- 2'-Deoxyinosine 5'-phosphate => Deoxyinosine. 2'-Deoxyinosine 5'-phosphate + H2O <=> Deoxyinosine + Orthophosphate (R12958, EC 3.1.3.5). Catalysed by 5'-nucleotidase: FM071_05370; 5'/3'-nucleotidase: surE.
- IDP <=> ITP. ATP + IDP <=> ADP + ITP (R00722, EC 2.7.4.6). Catalysed by nucleoside-diphosphate kinase: FM071_01815.
- dAMP <=> dADP. ATP + dAMP <=> ADP + dADP (R01547, EC 2.7.4.3). Catalysed by adenylate kinase: FM071_04855, FM071_04865.
- dAMP => Deoxyadenosine. dAMP + H2O <=> Deoxyadenosine + Orthophosphate (R02088, EC 3.1.3.5). Catalysed by 5'-nucleotidase: FM071_05370; 5'/3'-nucleotidase: surE.

## Modules complete in this genome
- Adenine ribonucleotide biosynthesis, IMP => ADP,ATP (M00049)
- Guanine ribonucleotide biosynthesis, IMP => GDP,GTP (M00050)
- Pyrimidine ribonucleotide biosynthesis, UMP => UDP/UTP,CDP/CTP (M00052)
- Deoxyribonucleotide biosynthesis, ADP/GDP/CDP/UDP => dATP/dGTP/dCTP/dUTP (M00053)
